Two-component system - Bradyrhizobium sp. 62B
KEGG pathway bray02020
Organism: Bradyrhizobium sp. 62B (Prokaryotes > Bacteria > Alphaproteobacteria > Bradyrhizobium)
Projected from a reference pathway through KEGG orthologs, so not all of it need apply to this organism.
Only part of this genome's gene assignments is listed here.
Class: Environmental Information Processing > Signal transduction

[Interactions and regulation (reference wiring, genes placed by orthology)]
ML401_27810 [kdpE] induces expression of kdpA and kdpB.
Oxygen is linked to fixL (relation type not given).
fixL activates fixJ by phosphorylation.
fixJ induces expression of nifA.

[Genes]
ccoN (ML401_09190): cytochrome c oxidase cbb3-type subunit I [K00404; EC 7.1.1.9]
ccoO (ML401_09195): cytochrome c oxidase cbb3-type subunit II [K00405]
fbcH (ML401_07685): ubiquinol-cytochrome c reductase cytochrome b/c1 subunit [K00410]
petA (ML401_07680): ubiquinol-cytochrome c reductase iron-sulfur subunit [K00411; EC 7.1.1.8]
ML401_06650: protein-glutamate O-methyltransferase [K00575; EC 2.1.1.80]
ML401_26040: protein-glutamate O-methyltransferase CheR [K00575; EC 2.1.1.80]
ML401_13010: acetyl-CoA C-acyltransferase [K00626; EC 2.3.1.9]
ML401_24885: acetyl-CoA C-acetyltransferase [K00626; EC 2.3.1.9]
glsA (ML401_12905): glutaminase [K01425; EC 3.5.1.2]
kdpA (ML401_27830): potassium-transporting ATPase potassium-binding subunit [K01546]
kdpB (ML401_27825): potassium-transporting ATPase ATP-binding subunit [K01547; EC 7.2.2.6]
wecB (ML401_19215): UDP-N-acetylglucosamine 2-epimerase (non-hydrolysing) [K01791; EC 5.1.3.14]
pstS (ML401_25130): phosphate transport system substrate-binding protein [K02040]
pstS (ML401_32570): phosphate transport system substrate-binding protein [K02040]
cpaB (ML401_30360): pilus assembly protein CpaB [K02279]
cpaB (ML401_34645): pilus assembly protein CpaB [K02279]
ML401_34650: type II and III secretion system protein family protein [K02280]
dnaA (ML401_33820): chromosomal replication initiator protein [K02313]
ML401_22440: DUF1522 domain-containing protein [K02406]
ML401_22445: DUF1522 domain-containing protein [K02406]
nifA (ML401_37225): Nif-specific regulatory protein [K02584]
ML401_10970: Flp family type IVb pilin [K02651]
ML401_30345: Flp family type IVb pilin [K02651]
rpoN (ML401_34375): RNA polymerase sigma-54 factor [K03092]
rpoN (ML401_37495): RNA polymerase sigma-54 factor [K03092]
ML401_05900: hybrid sensor histidine kinase/response regulator [K03407; EC 2.7.13.3]
cybH (ML401_36175): Ni/Fe-hydrogenase 1 B-type cytochrome subunit [K03620]
cybH (ML401_36210): Ni/Fe-hydrogenase 1 B-type cytochrome subunit [K03620]
phoB (ML401_32545): two-component system, OmpR family, phosphate regulon response regulator PhoB [K07657]
ML401_27810: response regulator transcription factor [K07667]
ML401_24925: histidine kinase [K07675; EC 2.7.13.3]
ntrC (ML401_16395): two-component system, NtrC family, nitrogen regulation response regulator GlnG [K07712]
oxlT (ML401_11135): MFS transporter, OFA family, oxalate/formate antiporter [K08177]
oxlT (ML401_11140): MFS transporter, OFA family, oxalate/formate antiporter [K08177]
cycA (ML401_04420): cytochrome c-550 CycA [K08738]
ML401_12560: amino acid ABC transporter substrate-binding protein [K10001]
ML401_04205: ABC transporter permease subunit [K10002]
dctA (ML401_29320): C4-dicarboxylate transporter DctA [K11103]
ML401_29800: dicarboxylate/amino acid:cation symporter [K11103]
dctA (ML401_37315): C4-dicarboxylate transporter DctA [K11103]
ML401_09115: DctP family TRAP transporter solute-binding subunit [K11688]
ML401_12060: TRAP transporter substrate-binding protein [K11688]
ML401_24205: TRAP transporter small permease [K11689]
ML401_28095: TRAP transporter small permease [K11689]
ML401_22265: response regulator [K13587; EC 2.7.13.3]
fixL (ML401_09175): two-component system, LuxR family, sensor kinase FixL [K14986; EC 2.7.13.3]
fixJ (ML401_09170): two-component system, LuxR family, response regulator FixJ [K14987]
